# Biosynthesis of cofactors - Pipistrellus kuhlii (Kuhl's pipistrelle)
KEGG pathway pkl01240
Organism: Pipistrellus kuhlii (Kuhl's pipistrelle) (Eukaryotes > Animals > Mammals > Chiroptera)
The steps and any description are KEGG's general ones. This genome's genes are matched to them by orthology.
Class: Pathway map

Heme biosynthesis, animals and fungi, glycine => heme (module M00868, complete in this genome):
1) Glycine => 5-Aminolevulinate. Succinyl-CoA + Glycine <=> 5-Aminolevulinate + CoA + CO2 (R00830, EC 2.3.1.37). Catalysed by 5-aminolevulinate synthase: ALAS2 (118706468), ALAS1 (118715607).
2) 5-Aminolevulinate => Porphobilinogen. 2 5-Aminolevulinate <=> Porphobilinogen + 2 H2O (R00036, EC 4.2.1.24). Catalysed by porphobilinogen synthase: ALAD (118716149).
3) Porphobilinogen => Hydroxymethylbilane. 4 Porphobilinogen + H2O <=> Hydroxymethylbilane + 4 Ammonia (R00084, EC 2.5.1.61). Catalysed by hydroxymethylbilane synthase: HMBS (118710610).
4) Hydroxymethylbilane => Uroporphyrinogen III. Hydroxymethylbilane <=> Uroporphyrinogen III + H2O (R03165, EC 4.2.1.75). Catalysed by uroporphyrinogen-III synthase: UROS (118719593).
5) Uroporphyrinogen III => Coproporphyrinogen III. Uroporphyrinogen III <=> Coproporphyrinogen III + 4 CO2 (R03197, EC 4.1.1.37). Catalysed by uroporphyrinogen decarboxylase: UROD (118723728).
6) Coproporphyrinogen III => Protoporphyrinogen IX. Coproporphyrinogen III + Oxygen <=> Protoporphyrinogen IX + 2 CO2 + 2 H2O (R03220, EC 1.3.3.3). Catalysed by coproporphyrinogen III oxidase: CPOX (118723452).
7) Protoporphyrinogen IX => Protoporphyrin. Protoporphyrinogen IX + 3 Oxygen <=> Protoporphyrin + 3 Hydrogen peroxide (R03222, EC 1.3.3.4). Catalysed by protoporphyrinogen/coproporphyrinogen III oxidase: PPOX (118716890).
8) Protoporphyrin => Heme. Protoporphyrin + Fe2+ <=> Heme + 2 H+ (R00310, EC 4.98.1.1). Catalysed by protoporphyrin/coproporphyrin ferrochelatase: FECH (118707764).

NAD biosynthesis, tryptophan => quinolinate => NAD (module M00912, complete in this genome):
1) L-Tryptophan => L-Formylkynurenine. L-Tryptophan + Oxygen <=> L-Formylkynurenine (R00678, EC 1.13.11.11, 1.13.11.52). Catalysed by tryptophan 2,3-dioxygenase: TDO2 (118711144); indoleamine 2,3-dioxygenase: IDO2 (118730235), IDO1 (118730629).
2) L-Formylkynurenine => L-Kynurenine. L-Formylkynurenine + H2O <=> Formate + L-Kynurenine (R01959, EC 3.5.1.9). Catalysed by arylformamidase: AFMID (118704458).
3) L-Kynurenine => 3-Hydroxy-L-kynurenine. L-Kynurenine + Oxygen + NADPH + H+ <=> 3-Hydroxy-L-kynurenine + NADP+ + H2O (R01960, EC 1.14.13.9). Catalysed by kynurenine 3-monooxygenase: KMO (118710310).
4) 3-Hydroxy-L-kynurenine => 3-Hydroxyanthranilate. 3-Hydroxy-L-kynurenine + H2O <=> 3-Hydroxyanthranilate + L-Alanine (R02668, EC 3.7.1.3). Catalysed by kynureninase: KYNU (118709642).
5) 3-Hydroxyanthranilate => 2-Amino-3-carboxymuconate semialdehyde. 3-Hydroxyanthranilate + Oxygen <=> 2-Amino-3-carboxymuconate semialdehyde (R02665, EC 1.13.11.6). Catalysed by 3-hydroxyanthranilate 3,4-dioxygenase: HAAO (118717297).
6) 2-Amino-3-carboxymuconate semialdehyde => Quinolinate. Quinolinate + H2O <=> 2-Amino-3-carboxymuconate semialdehyde (R04293). Non-enzymatic.
7) Quinolinate => Nicotinate D-ribonucleotide. Nicotinate D-ribonucleotide + Diphosphate + CO2 <=> Quinolinate + 5-Phospho-alpha-D-ribose 1-diphosphate (R03348, EC 2.4.2.19). Catalysed by nicotinate-nucleotide pyrophosphorylase (carboxylating): QPRT (118704896).
8) Nicotinate D-ribonucleotide => Deamino-NAD+. ATP + Nicotinate D-ribonucleotide <=> Diphosphate + Deamino-NAD+ (R03005, EC 2.7.7.1, 2.7.7.18). Catalysed by nicotinamide mononucleotide adenylyltransferase: NMNAT3 (118715284), NMNAT2 (118721247), NMNAT1 (118731921).
9) Deamino-NAD+ => NAD+. ATP + Deamino-NAD+ + L-Glutamine + H2O <=> AMP + Diphosphate + NAD+ + L-Glutamate (R00257, EC 6.3.5.1). Catalysed by NAD+ synthase (glutamine-hydrolysing): NADSYN1 (118721872).

Ubiquinone biosynthesis, eukaryotes, 4-hydroxybenzoate + polyprenyl-PP => ubiquinone (module M00128, complete in this genome):
1) 4-Hydroxybenzoate + all-trans-Polyprenyl diphosphate => 4-Hydroxy-3-polyprenylbenzoate. all-trans-Polyprenyl diphosphate + 4-Hydroxybenzoate <=> 4-Hydroxy-3-polyprenylbenzoate + Diphosphate (R05000, EC 2.5.1.39). Catalysed by 4-hydroxybenzoate polyprenyltransferase: COQ2 (118704517).
2) 4-Hydroxy-3-polyprenylbenzoate => 3,4-Dihydroxy-5-polyprenylbenzoate. 4-Hydroxy-3-polyprenylbenzoate + 2 Reduced [2Fe-2S] ferredoxin + Oxygen + 2 H+ <=> 3,4-Dihydroxy-5-polyprenylbenzoate + 2 Oxidized [2Fe-2S] ferredoxin + H2O (R08770, EC 1.14.15.45). Catalysed by 4-hydroxy-3-polyprenylbenzoate 5-hydroxylase / 2-methoxy-6-polyprenylphenol 4-hydroxylase: COQ6 (118715391).
3) 3,4-Dihydroxy-5-polyprenylbenzoate => 3-Methoxy-4-hydroxy-5-polyprenylbenzoate. 3,4-Dihydroxy-5-polyprenylbenzoate + S-Adenosyl-L-methionine <=> 3-Methoxy-4-hydroxy-5-polyprenylbenzoate + S-Adenosyl-L-homocysteine (R08771, EC 2.1.1.114). Catalysed by polyprenyldihydroxybenzoate methyltransferase / 3-demethylubiquinol 3-O-methyltransferase: COQ3 (118705158).
4) 3-Methoxy-4-hydroxy-5-polyprenylbenzoate => 2-Polyprenyl-6-methoxyphenol. 3-Methoxy-4-hydroxy-5-polyprenylbenzoate <=> 2-Polyprenyl-6-methoxyphenol + CO2 (R08772, EC 4.1.1.130). Catalysed by 4-hydroxy-3-methoxy-5-polyprenylbenzoate decarboxylase: COQ4 (118706711).
5) 2-Polyprenyl-6-methoxyphenol => 2-Methoxy-6-all-trans-polyprenyl-1,4-benzoquinol. 2-Polyprenyl-6-methoxyphenol + 2 Reduced [2Fe-2S] ferredoxin + Oxygen + 2 H+ <=> 2-Methoxy-6-all-trans-polyprenyl-1,4-benzoquinol + 2 Oxidized [2Fe-2S] ferredoxin + H2O (R13426, EC 1.14.15.46). Catalysed by 4-hydroxy-3-polyprenylbenzoate 5-hydroxylase / 2-methoxy-6-polyprenylphenol 4-hydroxylase: COQ6.
6) 2-Methoxy-6-all-trans-polyprenyl-1,4-benzoquinol => 5-Methoxy-2-methyl-3-(all-trans-polyprenyl)benzene-1,4-diol. S-Adenosyl-L-methionine + 2-Methoxy-6-all-trans-polyprenyl-1,4-benzoquinol <=> S-Adenosyl-L-homocysteine + 5-Methoxy-2-methyl-3-(all-trans-polyprenyl)benzene-1,4-diol (R09737, EC 2.1.1.201). Catalysed by 2-methoxy-6-polyprenyl-1,4-benzoquinol methylase: COQ5 (118725526).
7) 5-Methoxy-2-methyl-3-(all-trans-polyprenyl)benzene-1,4-diol => 2-Polyprenyl-3-methyl-6-methoxy-1,4-benzoquinone. Reaction R13456. No gene is listed for this step.
8) 2-Polyprenyl-3-methyl-6-methoxy-1,4-benzoquinone => 2-Polyprenyl-3-methyl-5-hydroxy-6-methoxy-1,4-benzoquinone. 2-Polyprenyl-3-methyl-6-methoxy-1,4-benzoquinone + NADH + Oxygen <=> 2-Polyprenyl-3-methyl-5-hydroxy-6-methoxy-1,4-benzoquinone + NAD+ + H2O (R13408, EC 1.14.13.253). Catalysed by 3-demethoxyubiquinone 3-hydroxylase (NADH): COQ7 (118702821).
9) 2-Polyprenyl-3-methyl-5-hydroxy-6-methoxy-1,4-benzoquinone => Ubiquinone. 2-Polyprenyl-3-methyl-5-hydroxy-6-methoxy-1,4-benzoquinone + S-Adenosyl-L-methionine <=> Ubiquinone + S-Adenosyl-L-homocysteine (R08781, EC 2.1.1.64). Catalysed by polyprenyldihydroxybenzoate methyltransferase / 3-demethylubiquinol 3-O-methyltransferase: COQ3.

Adenine ribonucleotide biosynthesis, IMP => ADP,ATP (module M00049, complete in this genome):
1) IMP => N6-(1,2-Dicarboxyethyl)-AMP. GTP + IMP + L-Aspartate <=> GDP + Orthophosphate + N6-(1,2-Dicarboxyethyl)-AMP (R01135, EC 6.3.4.4). Catalysed by adenylosuccinate synthase: ADSS1 (118714857), ADSS2 (118727650), 118730005.
2) N6-(1,2-Dicarboxyethyl)-AMP => AMP. N6-(1,2-Dicarboxyethyl)-AMP <=> Fumarate + AMP (R01083, EC 4.3.2.2). Catalysed by adenylosuccinate lyase: ADSL (118730899).
3) AMP => ADP. ATP + AMP <=> 2 ADP (R00127, EC 2.7.4.3). Catalysed by adenylate kinase: AK1 (118706663), AK8 (118708919), AK7 (118714110), AK5 (118722328), AK4 (118722421), AK2 (118722792); adenylate kinase: AK6 (118702661); adenylate/nucleoside-diphosphate kinase: AK9 (118705633). Alternatively: Nucleoside triphosphate + AMP <=> NDP + ADP (R00333, EC 2.7.4.10). Catalysed by nucleoside-triphosphate--adenylate kinase: AK3 (118716547).
4) ADP => ATP. ATP + NDP <=> ADP + Nucleoside triphosphate (R00331, EC 2.7.4.6). Catalysed by nucleoside-diphosphate kinase: NME3 (118703491), NME6 (118715711), NME7 (118721761), NME2 (118726285), 118726286, 118728875, NME4 (118731499); adenylate/nucleoside-diphosphate kinase: AK9.

Pyrimidine ribonucleotide biosynthesis, UMP => UDP/UTP,CDP/CTP (module M00052, complete in this genome):
1) UMP <=> UDP. ATP + UMP <=> ADP + UDP (R00158, EC 2.7.4.14). Catalysed by UMP-CMP kinase: CMPK1 (118722880); UMP-CMP kinase 2, mitochondrial: CMPK2 (118714850).
2) UDP <=> UTP. ATP + UDP <=> ADP + UTP (R00156, EC 2.7.4.6). Catalysed by nucleoside-diphosphate kinase: NME3, NME6, NME7, NME2, 118726286, 118728875, NME4; adenylate/nucleoside-diphosphate kinase: AK9.
3) UTP => CTP. ATP + UTP + Ammonia <=> ADP + Orthophosphate + CTP (R00571, EC 6.3.4.2). Catalysed by CTP synthase: 118716641, CTPS2 (118719862), CTPS1 (118723571). Alternatively: ATP + UTP + L-Glutamine + H2O <=> ADP + Orthophosphate + CTP + L-Glutamate (R00573, EC 6.3.4.2). Catalysed by CTP synthase: 118716641, CTPS2, CTPS1.
4) CTP <=> CDP. ATP + CDP <=> ADP + CTP (R00570, EC 2.7.4.6). Catalysed by nucleoside-diphosphate kinase: NME3, NME6, NME7, NME2, 118726286, 118728875, NME4; adenylate/nucleoside-diphosphate kinase: AK9.

C1-unit interconversion, eukaryotes (module M00141, complete in this genome):
1) Tetrahydrofolate => 5,10-Methylenetetrahydrofolate. 5,10-Methylenetetrahydrofolate + Glycine + H2O <=> Tetrahydrofolate + L-Serine (R00945, EC 2.1.2.1). Catalysed by glycine hydroxymethyltransferase: SHMT1 (118726739), SHMT2 (118728912).
2) 5,10-Methylenetetrahydrofolate <=> 5,10-Methenyltetrahydrofolate. 5,10-Methylenetetrahydrofolate + NADP+ <=> 5,10-Methenyltetrahydrofolate + NADPH (R01220, EC 1.5.1.5). Catalysed by methylenetetrahydrofolate dehydrogenase (NADP+) / methenyltetrahydrofolate cyclohydrolase / formyltetrahydrofolate synthetase: MTHFD1 (118716826). Alternatively: 5,10-Methylenetetrahydrofolate + NAD+ <=> 5,10-Methenyltetrahydrofolate + NADH (R01218, EC 1.5.1.15). Catalysed by methylenetetrahydrofolate dehydrogenase(NAD+) / 5,10-methenyltetrahydrofolate cyclohydrolase: MTHFD2L (118705285), MTHFD2 (118717559).
3) 5,10-Methenyltetrahydrofolate <=> 10-Formyltetrahydrofolate. 5,10-Methenyltetrahydrofolate + H2O <=> 10-Formyltetrahydrofolate + H+ (R01655, EC 3.5.4.9). Catalysed by methylenetetrahydrofolate dehydrogenase (NADP+) / methenyltetrahydrofolate cyclohydrolase / formyltetrahydrofolate synthetase: MTHFD1; methylenetetrahydrofolate dehydrogenase(NAD+) / 5,10-methenyltetrahydrofolate cyclohydrolase: MTHFD2L, MTHFD2.
4) 10-Formyltetrahydrofolate => Tetrahydrofolate. Tetrahydrofolate + Formate + ATP <=> ADP + Orthophosphate + 10-Formyltetrahydrofolate (R00943, EC 6.3.4.3). Catalysed by methylenetetrahydrofolate dehydrogenase (NADP+) / methenyltetrahydrofolate cyclohydrolase / formyltetrahydrofolate synthetase: MTHFD1; monofunctional C1-tetrahydrofolate synthase, mitochondrial: MTHFD1L (118705373).

Coenzyme A biosynthesis, pantothenate => CoA (module M00120, complete in this genome):
1) Pantothenate => D-4'-Phosphopantothenate. ATP + Pantothenate <=> ADP + D-4'-Phosphopantothenate (R03018, EC 2.7.1.33). Catalysed by type II pantothenate kinase: PANK2 (118707495), PANK3 (118710902), PANK1 (118719278).
2) D-4'-Phosphopantothenate => (R)-4'-Phosphopantothenoyl-L-cysteine. ATP + D-4'-Phosphopantothenate + L-Cysteine <=> AMP + Diphosphate + (R)-4'-Phosphopantothenoyl-L-cysteine (R04230, EC 6.3.2.51). Catalysed by phosphopantothenate---cysteine ligase (ATP): PPCS (118722913).
3) (R)-4'-Phosphopantothenoyl-L-cysteine => Pantetheine 4'-phosphate. (R)-4'-Phosphopantothenoyl-L-cysteine <=> Pantetheine 4'-phosphate + CO2 (R03269, EC 4.1.1.36). Catalysed by phosphopantothenoylcysteine decarboxylase: PPCDC (118728805).
4) Pantetheine 4'-phosphate => Dephospho-CoA. ATP + Pantetheine 4'-phosphate <=> Diphosphate + Dephospho-CoA (R03035, EC 2.7.7.3). Catalysed by phosphopantetheine adenylyltransferase / dephospho-CoA kinase: COASY (118726368).
5) Dephospho-CoA => CoA. ATP + Dephospho-CoA <=> ADP + CoA (R00130, EC 2.7.1.24). Catalysed by phosphopantetheine adenylyltransferase / dephospho-CoA kinase: COASY.

Molybdenum cofactor biosynthesis, GTP => molybdenum cofactor (module M00880, complete in this genome):
1) GTP => (8S)-3',8-Cyclo-7,8-dihydroguanosine 5'-triphosphate. GTP + S-Adenosyl-L-methionine + Reduced acceptor <=> (8S)-3',8-Cyclo-7,8-dihydroguanosine 5'-triphosphate + 5'-Deoxyadenosine + L-Methionine + Acceptor (R09394, EC 4.1.99.22). Catalysed by GTP 3',8-cyclase / cyclic pyranopterin monophosphate synthase: MOCS1 (118706131).
2) (8S)-3',8-Cyclo-7,8-dihydroguanosine 5'-triphosphate => Precursor Z. (8S)-3',8-Cyclo-7,8-dihydroguanosine 5'-triphosphate + H2O <=> Precursor Z + Diphosphate (R11372, EC 4.6.1.17). Catalysed by GTP 3',8-cyclase / cyclic pyranopterin monophosphate synthase: MOCS1.
3) Precursor Z => Molybdopterin. Precursor Z + 2 Thiocarboxy-[sulfur-carrier protein] <=> Molybdopterin + 2 Sulfur-carrier protein (R09395, EC 2.8.1.12). Catalysed by molybdopterin synthase catalytic subunit: MOCS2 (118703290).
4) Molybdopterin => Adenylated molybdopterin. ATP + Molybdopterin <=> Diphosphate + Adenylated molybdopterin (R09726, EC 2.7.7.75). Catalysed by gephyrin: GPHN (118716528).
5) Adenylated molybdopterin => Molybdoenzyme molybdenum cofactor. Adenylated molybdopterin + Molybdate <=> Molybdoenzyme molybdenum cofactor + AMP + H2O (R09735, EC 2.10.1.1). Catalysed by gephyrin: GPHN.

Lipoic acid biosynthesis, animals and bacteria, octanoyl-ACP => dihydrolipoyl-H => dihydrolipoyl-E2 (module M00883, complete in this genome):
1) Octanoyl-[acp] => [Glycine cleavage system H]-N6-octanoyl-L-lysine. Octanoyl-[acp] + Glycine cleavage system H <=> [Glycine cleavage system H]-N6-octanoyl-L-lysine + Acyl-carrier protein (R12428, EC 2.3.1.181). Catalysed by lipoyl(octanoyl) transferase 2: LIPT2 (118713389).
2) [Glycine cleavage system H]-N6-octanoyl-L-lysine => Dihydrolipoylprotein. [Glycine cleavage system H]-N6-octanoyl-L-lysine + [Fe-S] cluster scaffold protein carrying a [4Fe-4S]2+ cluster + 2 S-Adenosyl-L-methionine + 2 Reduced [2Fe-2S] ferredoxin + 8 H+ <=> Dihydrolipoylprotein + [Fe-S] cluster scaffold protein + 2 Hydrogen sulfide + 4 Fe2+ + 2 L-Methionine + 2 5'-Deoxyadenosine + 2 Oxidized [2Fe-2S] ferredoxin (R12424, EC 2.8.1.8). Catalysed by lipoyl synthase: LIAS (118707690).
3) Dihydrolipoylprotein => Enzyme N6-(dihydrolipoyl)lysine. Dihydrolipoylprotein + Lipoyl-carrier protein E2 <=> Glycine cleavage system H + Enzyme N6-(dihydrolipoyl)lysine (R12432, EC 2.3.1.204). Catalysed by lipoyltransferase 1: 118721258.

Glutathione biosynthesis, glutamate => glutathione (module M00118, complete in this genome):
1) L-Glutamate => gamma-L-Glutamyl-L-cysteine. ATP + L-Glutamate + L-Cysteine <=> ADP + Orthophosphate + gamma-L-Glutamyl-L-cysteine (R00894, EC 6.3.2.2). Catalysed by glutamate---cysteine ligase catalytic subunit: GCLC (118705348); glutamate---cysteine ligase regulatory subunit: GCLM (118723355).
2) gamma-L-Glutamyl-L-cysteine => Glutathione. ATP + gamma-L-Glutamyl-L-cysteine + Glycine <=> ADP + Orthophosphate + Glutathione (R00497, EC 6.3.2.3). Catalysed by glutathione synthase: GSS (118707352).

Ascorbate biosynthesis, animals, glucose-1P => ascorbate (module M00129, partly present):
1) D-Glucose 1-phosphate => UDP-glucose. UTP + D-Glucose 1-phosphate <=> Diphosphate + UDP-glucose (R00289, EC 2.7.7.9). Catalysed by UTP--glucose-1-phosphate uridylyltransferase: UGP2 (118717427).
2) UDP-glucose => UDP-glucuronate. UDP-glucose + H2O + 2 NAD+ <=> UDP-glucuronate + 2 NADH + 2 H+ (R00286, EC 1.1.1.22). Catalysed by UDPglucose 6-dehydrogenase: UGDH (118707675).
3) UDP-glucuronate => beta-D-Glucuronoside. UDP-glucuronate + ROH <=> UDP + beta-D-Glucuronoside (R01383, EC 2.4.1.17). Catalysed by glucuronosyltransferase: 118705701, 118705721, 118705732, 118705753, UGT1A1 (118709113), 118709114, 118709115, 118709116.
4) beta-D-Glucuronoside => D-Glucuronate. H2O + beta-D-Glucuronoside <=> D-Glucuronate + Alcohol (R01478, EC 3.2.1.31). Catalysed by beta-glucuronidase: GUSB (118702915).
5) D-Glucuronate => L-Gulonate. L-Gulonate + NADP+ <=> D-Glucuronate + NADPH + H+ (R01481, EC 1.1.1.2). Catalysed by alcohol dehydrogenase (NADP+): AKR1A1 (118723856).
6) L-Gulonate => L-Gulono-1,4-lactone. L-Gulono-1,4-lactone + H2O <=> L-Gulonate (R02933, EC 3.1.1.17). Catalysed by gluconolactonase: RGN (118731781).
7) L-Gulono-1,4-lactone => Ascorbate. Reaction R03184 then R00647 or R10053. No gene is listed for this step.

De novo pyrimidine biosynthesis, glutamine (+ PRPP) => UMP (module M00051, partly present):
1) L-Glutamine => Carbamoyl phosphate. 2 ATP + L-Glutamine + HCO3- + H2O <=> 2 ADP + Orthophosphate + L-Glutamate + Carbamoyl phosphate (R00575, EC 6.3.5.5). Catalysed by carbamoyl-phosphate synthase / aspartate carbamoyltransferase / dihydroorotase: CAD (118717193).
2) Carbamoyl phosphate => N-Carbamoyl-L-aspartate. Carbamoyl phosphate + L-Aspartate <=> Orthophosphate + N-Carbamoyl-L-aspartate (R01397, EC 2.1.3.2). Catalysed by carbamoyl-phosphate synthase / aspartate carbamoyltransferase / dihydroorotase: CAD.
3) N-Carbamoyl-L-aspartate => (S)-Dihydroorotate. (S)-Dihydroorotate + H2O <=> N-Carbamoyl-L-aspartate (R01993, EC 3.5.2.3). Catalysed by carbamoyl-phosphate synthase / aspartate carbamoyltransferase / dihydroorotase: CAD.
4) (S)-Dihydroorotate => Orotate. (S)-Dihydroorotate + Quinone <=> Orotate + Hydroquinone (R01868, EC 1.3.5.2). Catalysed by dihydroorotate dehydrogenase: DHODH (118720799).
5) Orotate + 5-Phospho-alpha-D-ribose 1-diphosphate => Orotidine 5'-phosphate. Orotidine 5'-phosphate + Diphosphate <=> Orotate + 5-Phospho-alpha-D-ribose 1-diphosphate (R01870, EC 2.4.2.10). Catalysed by uridine monophosphate synthetase: UMPS (118723507).
6) Orotidine 5'-phosphate => UMP. Orotidine 5'-phosphate <=> UMP + CO2 (R00965, EC 4.1.1.23). Catalysed by uridine monophosphate synthetase: UMPS.

Heme biosynthesis, bacteria, glutamyl-tRNA => coproporphyrin III => heme (module M00926, partly present):
1) L-Glutamyl-tRNA(Glu) => (S)-4-Amino-5-oxopentanoate. Reaction R04109. No gene is listed for this step.
2) (S)-4-Amino-5-oxopentanoate => 5-Aminolevulinate. Reaction R02272. No gene is listed for this step.
3) 5-Aminolevulinate => Porphobilinogen. Reaction R00036 (ALAD), as in step 2 of module M00868.
4) Porphobilinogen => Hydroxymethylbilane. Reaction R00084 (HMBS), as in step 3 of module M00868.
5) Hydroxymethylbilane => Uroporphyrinogen III. Reaction R03165 (UROS), as in step 4 of module M00868.
6) Uroporphyrinogen III => Coproporphyrinogen III. Reaction R03197 (UROD), as in step 5 of module M00868.
7) Coproporphyrinogen III => Coproporphyrin III. Coproporphyrinogen III + 3 Oxygen <=> Coproporphyrin III + 3 Hydrogen peroxide (R04178, EC 1.3.3.15). Catalysed by protoporphyrinogen/coproporphyrinogen III oxidase: PPOX.
8) Coproporphyrin III => Fe-coproporphyrin III. Fe-coproporphyrin III + 2 H+ <=> Coproporphyrin III + Fe2+ (R11329, EC 4.99.1.9). Catalysed by protoporphyrin/coproporphyrin ferrochelatase: FECH.
9) Fe-coproporphyrin III => Heme. Reaction R11522. No gene is listed for this step.

NAD biosynthesis, aspartate => quinolinate => NAD (module M00115, partly present):
1) L-Aspartate => Iminoaspartate. L-Aspartate + NAD+ <=> Iminoaspartate + NADH + H+ (R07410, EC 1.4.1.21). Catalysed by aspartate dehydrogenase: ASPDH (118718775). Alternatively: L-Aspartate + NADP+ <=> Iminoaspartate + NADPH + H+ (R07407, EC 1.4.1.21). Catalysed by aspartate dehydrogenase: ASPDH.
2) Iminoaspartate => Quinolinate. Reaction R04292. No gene is listed for this step.
3) Quinolinate => Nicotinate D-ribonucleotide. Reaction R03348 (QPRT), as in step 7 of module M00912.
4) Nicotinate D-ribonucleotide => Deamino-NAD+. Reaction R03005 (NMNAT3, NMNAT2, NMNAT1), as in step 8 of module M00912.
5) Deamino-NAD+ => NAD+. Reaction R00257 (NADSYN1), as in step 9 of module M00912.

Lipoic acid biosynthesis, plants and bacteria, octanoyl-ACP => dihydrolipoyl-E2/H (module M00881, partly present):
1) Octanoyl-[acp] => [Lipoyl-carrier protein E2]-N6-octanoyl-L-lysine. Octanoyl-[acp] + Lipoyl-carrier protein E2 <=> [Lipoyl-carrier protein E2]-N6-octanoyl-L-lysine + Acyl-carrier protein (R12427, EC 2.3.1.181). Catalysed by lipoyltransferase 1: 118721258.
2) [Lipoyl-carrier protein E2]-N6-octanoyl-L-lysine => Enzyme N6-(dihydrolipoyl)lysine. [Lipoyl-carrier protein E2]-N6-octanoyl-L-lysine + [Fe-S] cluster scaffold protein carrying a [4Fe-4S]2+ cluster + 2 S-Adenosyl-L-methionine + 2 Reduced [2Fe-2S] ferredoxin + 8 H+ <=> Enzyme N6-(dihydrolipoyl)lysine + [Fe-S] cluster scaffold protein + 2 Hydrogen sulfide + 4 Fe2+ + 2 L-Methionine + 2 5'-Deoxyadenosine + 2 Oxidized [2Fe-2S] ferredoxin (R12423, EC 2.8.1.8). Catalysed by lipoyl synthase: LIAS.
3) From the substrate of step 1: Octanoyl-[acp] => [Glycine cleavage system H]-N6-octanoyl-L-lysine. Reaction R12428 (LIPT2), as in step 1 of module M00883.
4) [Glycine cleavage system H]-N6-octanoyl-L-lysine => Dihydrolipoylprotein. Reaction R12424 (LIAS), as in step 2 of module M00883.

Further reactions:
  L-Glutamate => L-Glutamyl-tRNA(Glu). tRNA(Glu) + L-Glutamate + ATP <=> L-Glutamyl-tRNA(Glu) + Diphosphate + AMP (R05578, EC 6.1.1.17). Catalysed by glutamyl-tRNA synthetase: EARS2 (118731591); bifunctional glutamyl/prolyl-tRNA synthetase: EPRS1 (118727695).
  Malonyl-[acp] methyl ester => 3-Ketoglutaryl-[acp] methyl ester. Malonyl-[acp] methyl ester + Malonyl-[acyl-carrier protein] <=> 3-Ketoglutaryl-[acp] methyl ester + CO2 + Acyl-carrier protein (R10115, EC 2.3.1.179). Catalysed by 3-oxoacyl-[acyl-carrier-protein] synthase II: OXSM (118715417).
  Glutaryl-[acp] methyl ester => 3-Ketopimeloyl-[acp] methyl ester. Glutaryl-[acp] methyl ester + Malonyl-[acyl-carrier protein] <=> 3-Ketopimeloyl-[acp] methyl ester + CO2 + Acyl-carrier protein (R10119, EC 2.3.1.179). Catalysed by 3-oxoacyl-[acyl-carrier-protein] synthase II: OXSM.
  Riboflavin => FMN. ATP + Riboflavin <=> ADP + FMN (R00549, EC 2.7.1.26). Catalysed by riboflavin kinase: RFK (118716469), 118729114.
  FMN => FAD. ATP + FMN <=> Diphosphate + FAD (R00161, EC 2.7.7.2). Catalysed by FAD synthetase: FLAD1 (118721794).
  5-Methoxy-2-methyl-3-(all-trans-polyprenyl)benzene-1,4-diol => 3-Demethylubiquinol. 5-Methoxy-2-methyl-3-(all-trans-polyprenyl)benzene-1,4-diol + Reduced acceptor + Oxygen <=> 3-Demethylubiquinol + Acceptor + H2O (R12067, EC 1.14.99.60). Catalysed by 3-demethoxyubiquinol 3-hydroxylase: COQ7.
  Cob(II)yrinate a,c diamide => Adenosyl cobyrinate a,c diamide. 2 ATP + 2 Cob(II)yrinate a,c diamide + [Reduced NADPH---hemoprotein reductase] <=> 2 Triphosphate + 2 Adenosyl cobyrinate a,c diamide + [Oxidized NADPH---hemoprotein reductase] (R12184, EC 2.5.1.17). Catalysed by cob(I)alamin adenosyltransferase: MMAB (118712344).
  D-Fructose 6-phosphate => D-Mannose 6-phosphate. D-Mannose 6-phosphate <=> D-Fructose 6-phosphate (R00772, EC 5.3.1.8). Catalysed by mannose-6-phosphate isomerase: MPI (118728747).
  D-Mannose 6-phosphate <=> D-Mannose 1-phosphate (R01818, EC 5.4.2.8). Catalysed by phosphomannomutase: PMM2 (118702815), PMM1 (118729160).
  D-Mannose 1-phosphate => GDP-mannose. GTP + D-Mannose 1-phosphate <=> Diphosphate + GDP-mannose (R00885, EC 2.7.7.13). Catalysed by mannose-1-phosphate guanylyltransferase: GMPPA (118709591), GMPPB (118715664).
  Dihydropteroate => Dihydrofolate. ATP + Dihydropteroate + L-Glutamate <=> ADP + Orthophosphate + Dihydrofolate (R02237, EC 6.3.2.17). Catalysed by folylpolyglutamate synthase: FPGS (118706676).
  Dihydrofolate <=> Tetrahydrofolate. Tetrahydrofolate + NAD+ <=> Dihydrofolate + NADH + H+ (R00936, EC 1.5.1.3). Catalysed by dihydrofolate reductase: DHFR (118702801).
  Dihydrofolate <=> Tetrahydrofolate. Tetrahydrofolate + NADP+ <=> Dihydrofolate + NADPH + H+ (R00939, EC 1.5.1.3). Catalysed by dihydrofolate reductase: DHFR.
  2-Oxo-3-hydroxy-4-phosphobutanoate <=> O-Phospho-4-hydroxy-L-threonine. O-Phospho-4-hydroxy-L-threonine + 2-Oxoglutarate <=> 2-Oxo-3-hydroxy-4-phosphobutanoate + L-Glutamate (R05085, EC 2.6.1.52). Catalysed by phosphoserine aminotransferase: PSAT1 (118716459).
  Pyridoxine phosphate => Pyridoxal phosphate. Pyridoxine phosphate + Oxygen <=> Hydrogen peroxide + Pyridoxal phosphate (R00278, EC 1.4.3.5). Catalysed by pyridoxamine 5'-phosphate oxidase: 118721893, PNPO (118726380).
  Thiamin monophosphate => Thiamine. Thiamin monophosphate + H2O <=> Thiamine + Orthophosphate (R02135, EC 3.1.3.1). Catalysed by alkaline phosphatase: 118708969, 118708970, ALPL (118723873).
  Thiamine => Thiamin diphosphate. ATP + Thiamine <=> AMP + Thiamin diphosphate (R00619, EC 2.7.6.2). Catalysed by thiamine pyrophosphokinase: TPK1 (118714181).
  L-Valine <=> 3-Methyl-2-oxobutanoic acid. L-Valine + 2-Oxoglutarate <=> 3-Methyl-2-oxobutanoic acid + L-Glutamate (R01214, EC 2.6.1.42). Catalysed by branched-chain amino acid aminotransferase: BCAT2 (118712168), BCAT1 (118729854).
  3-Aminopropanal => beta-Alanine. 3-Aminopropanal + NAD+ + H2O <=> beta-Alanine + NADH + H+ (R00904, EC 1.2.1.3). Catalysed by aldehyde dehydrogenase (NAD+): ALDH16A1 (118712187), 118715078, ALDH1B1 (118716297), ALDH2 (118725462), ALDH3A2 (118726827).
  7,8-Dihydroneopterin 3'-triphosphate => 7,8-Dihydroneopterin. 7,8-Dihydroneopterin 3'-triphosphate + 3 H2O <=> 7,8-Dihydroneopterin + 3 Orthophosphate (R04620, EC 3.1.3.1). Catalysed by alkaline phosphatase: 118708969, 118708970, ALPL.
  Phylloquinol => Vitamin K1 epoxide. Gla protein + Vitamin K1 epoxide + H2O <=> Gla protein precursor + Phylloquinol + CO2 + Oxygen (R05144, EC 4.1.1.90). Catalysed by vitamin K-dependent gamma-carboxylase: GGCX (118717610).
  Vitamin K1 epoxide => Phylloquinone. Phylloquinone + Oxidized dithiothreitol + H2O <=> Vitamin K1 epoxide + Dithiothreitol (R03511, EC 1.17.4.4). Catalysed by vitamin-K-epoxide reductase (warfarin-sensitive): VKORC1L1 (118702921), VKORC1 (118704943).
  Phylloquinone => Phylloquinol. Phylloquinone + NADH + H+ <=> Phylloquinol + NAD+ (R03816, EC 1.6.5.2). Catalysed by NAD(P)H dehydrogenase (quinone): NQO1 (118720906).
  Heme => Heme O. Heme + H2O + trans,trans-Farnesyl diphosphate <=> Heme O + Diphosphate (R07411, EC 2.5.1.141). Catalysed by heme o synthase: 118726772.
  Heme O => Heme A. Heme O + H2O + 2 Acceptor <=> Heme A + 2 Reduced acceptor (R07412, EC 1.17.99.9). Catalysed by heme a synthase: COX15 (118719390).
  GTP => 7,8-Dihydroneopterin 3'-triphosphate. GTP + H2O <=> 7,8-Dihydroneopterin 3'-triphosphate + Formate (R00424, EC 3.5.4.16). Catalysed by GTP cyclohydrolase IA: GCH1 (118717907).
  7,8-Dihydroneopterin 3'-triphosphate => 6-Pyruvoyltetrahydropterin. 7,8-Dihydroneopterin 3'-triphosphate <=> 6-Pyruvoyltetrahydropterin + Triphosphate (R04286, EC 4.2.3.12). Catalysed by 6-pyruvoyltetrahydropterin/6-carboxytetrahydropterin synthase: PTS (118713720).
  6-Pyruvoyltetrahydropterin => Tetrahydrobiopterin. Tetrahydrobiopterin + 2 NADP+ <=> 6-Pyruvoyltetrahydropterin + 2 NADPH + 2 H+ (R08208, EC 1.1.1.153). Catalysed by sepiapterin reductase: SPR (118717525).
  Menaquinol => 2,3-Epoxymenaquinone. 2,3-Epoxymenaquinone + Gla protein + H2O <=> Menaquinol + Gla protein precursor + CO2 + Oxygen (R09991, EC 4.1.1.90). Catalysed by vitamin K-dependent gamma-carboxylase: GGCX.
  2,3-Epoxymenaquinone => Menaquinone. 2,3-Epoxymenaquinone + Dithiothreitol <=> Menaquinone + Oxidized dithiothreitol + H2O (R09992, EC 1.17.4.4). Catalysed by vitamin-K-epoxide reductase (warfarin-sensitive): VKORC1L1, VKORC1.
  Menaquinone => Menaquinol. Menaquinone + H+ + NADH <=> Menaquinol + NAD+ (R02964, EC 1.6.5.2). Catalysed by NAD(P)H dehydrogenase (quinone): NQO1.
  NAD+ => NADP+. ATP + NAD+ <=> ADP + NADP+ (R00104, EC 2.7.1.23). Catalysed by NAD+ kinase: NADK2 (118703715), NADK (118732024).
  Dihydrofolate <=> Folate. Dihydrofolate + NAD+ <=> Folate + NADH + H+ (R02235, EC 1.5.1.3). Catalysed by dihydrofolate reductase: DHFR.
  Folate => Tetrahydrofolate. Tetrahydrofolate + 2 NAD+ <=> Folate + 2 NADH + 2 H+ (R00937, EC 1.5.1.3). Catalysed by dihydrofolate reductase: DHFR.
  Tetrahydrofolate <=> THF-L-glutamate. ATP + Tetrahydrofolate + L-Glutamate <=> ADP + Orthophosphate + THF-L-glutamate (R00942, EC 6.3.2.17). Catalysed by folylpolyglutamate synthase: FPGS.
  Folate => Tetrahydrofolate. Tetrahydrofolate + 2 NADP+ <=> Folate + 2 NADPH + 2 H+ (R00940, EC 1.5.1.3). Catalysed by dihydrofolate reductase: DHFR.
  Dihydrofolate <=> Folate. Dihydrofolate + NADP+ <=> Folate + NADPH + H+ (R02236, EC 1.5.1.3). Catalysed by dihydrofolate reductase: DHFR.
  Enzyme N6-(dihydrolipoyl)lysine <=> Enzyme N6-(lipoyl)lysine. Enzyme N6-(dihydrolipoyl)lysine + NAD+ <=> Enzyme N6-(lipoyl)lysine + NADH + H+ (R07618, EC 1.8.1.4). Catalysed by dihydrolipoyl dehydrogenase: DLD (118714433).
  beta-Carotene => Retinal. beta-Carotene + Oxygen <=> 2 Retinal (R00032, EC 1.13.11.63). Catalysed by beta-carotene 15,15'-dioxygenase: BCO1 (118721002).
  Pyridoxal <=> Pyridoxal phosphate. Pyridoxal phosphate + H2O <=> Pyridoxal + Orthophosphate (R00173, EC 3.1.3.74). Catalysed by pyridoxal phosphatase: PDXP (118728741), 118728786; pyridoxal phosphate phosphatase PHOSPHO2: PHOSPHO2 (118709997).
  Pyridoxal <=> Pyridoxal phosphate. ATP + Pyridoxal <=> ADP + Pyridoxal phosphate (R00174, EC 2.7.1.35). Catalysed by pyridoxine kinase: PDXK (118723415).
  L-Methionine => S-Adenosyl-L-methionine. Orthophosphate + Diphosphate + S-Adenosyl-L-methionine <=> ATP + L-Methionine + H2O (R00177, EC 2.5.1.6). Catalysed by S-adenosylmethionine synthetase: MAT2B (118711187), 118711474, MAT2A (118717611), MAT1A (118719075).
  Nicotinate => Nicotinate D-ribonucleotide. Nicotinate D-ribonucleotide + Diphosphate + ADP + Orthophosphate <=> Nicotinate + 5-Phospho-alpha-D-ribose 1-diphosphate + ATP + H2O + H+ (R01724, EC 6.3.4.21). Catalysed by nicotinate phosphoribosyltransferase: NAPRT (118718608).
  Cob(I)alamin => Cobamide coenzyme. ATP + Cob(I)alamin <=> Triphosphate + Cobamide coenzyme (R01492, EC 2.5.1.17). Catalysed by cob(I)alamin adenosyltransferase: MMAB.
  Pyridoxine <=> Pyridoxine phosphate. ATP + Pyridoxine <=> ADP + Pyridoxine phosphate (R01909, EC 2.7.1.35). Catalysed by pyridoxine kinase: PDXK.
  Pyridoxine <=> Pyridoxine phosphate. Pyridoxine + Orthophosphate <=> Pyridoxine phosphate + H2O (R01911, EC 3.1.3.74). Catalysed by pyridoxal phosphatase: PDXP, 118728786; pyridoxal phosphate phosphatase PHOSPHO2: PHOSPHO2.
  Retinol <=> Retinal. Retinol + NAD+ <=> Retinal + NADH + H+ (R02124, EC 1.1.1.105). Catalysed by all-trans-retinol dehydrogenase (NAD+): SDR16C5 (118718279).
  3-(4-Hydroxyphenyl)pyruvate => Homogentisate. 3-(4-Hydroxyphenyl)pyruvate + Oxygen <=> Homogentisate + CO2 (R02521, EC 1.13.11.27). Catalysed by 4-hydroxyphenylpyruvate dioxygenase: HPD (118725302).
  L-Cysteine => [Enzyme]-S-sulfanylcysteine. [Enzyme]-cysteine + L-Cysteine <=> [Enzyme]-S-sulfanylcysteine + L-Alanine (R07460, EC 2.8.1.7). Catalysed by cysteine desulfurase: NFS1 (118707559).
  Retinol <=> Retinal. Retinol + NADP+ <=> Retinal + NADPH + H+ (R08379, EC 1.1.1.300). Catalysed by short-chain dehydrogenase/reductase 3: DHRS3 (118731971); retinol dehydrogenase 11: RDH11 (118716398); retinol dehydrogenase 12: 118716360; retinol dehydrogenase 13: RDH13 (118715908).
  7,8-Dihydrobiopterin => Tetrahydrobiopterin. Tetrahydrobiopterin + NADP+ <=> 7,8-Dihydrobiopterin + NADPH + H+ (R11765, EC 1.5.1.3). Catalysed by dihydrofolate reductase: DHFR.
  THF-polyglutamate <=> THF-polyglutamate. ATP + THF-polyglutamate(n) + L-Glutamate <=> ADP + Orthophosphate + THF-polyglutamate(n+1) (R04241, EC 6.3.2.17). Catalysed by folylpolyglutamate synthase: FPGS.
  THF-polyglutamate => Tetrahydrofolate. THF-polyglutamate + (n-1) H2O <=> Tetrahydrofolate + (n-1) L-Glutamate (R04242, EC 3.4.19.9). Catalysed by gamma-glutamyl hydrolase: GGH (118718304).

Modules complete in this genome:
  Ubiquinone biosynthesis, eukaryotes, 4-hydroxybenzoate + polyprenyl-PP => ubiquinone (M00128)
  Adenine ribonucleotide biosynthesis, IMP => ADP,ATP (M00049)
  Pyrimidine ribonucleotide biosynthesis, UMP => UDP/UTP,CDP/CTP (M00052)
  C1-unit interconversion, eukaryotes (M00141)
  Glutathione biosynthesis, glutamate => glutathione (M00118)
  Coenzyme A biosynthesis, pantothenate => CoA (M00120)
  Heme biosynthesis, animals and fungi, glycine => heme (M00868)
  Tetrahydrobiopterin biosynthesis, GTP => BH4 (M00842)
  Lipoic acid biosynthesis, eukaryotes, octanoyl-ACP => dihydrolipoyl-H (M00882)
  Lipoic acid biosynthesis, animals and bacteria, octanoyl-ACP => dihydrolipoyl-H => dihydrolipoyl-E2 (M00883)
  Molybdenum cofactor biosynthesis, GTP => molybdenum cofactor (M00880)
  NAD biosynthesis, tryptophan => quinolinate => NAD (M00912)
